AGORA 1.03 Moraxella catarrhalis RH4: Thiamine metabolism
Organism: Moraxella catarrhalis RH4
8 reactions and 6 genes.

- 5-amino-1-(5-phospho-D-ribosyl)imidazole + H2O -> 4-Amino-5-hydroxymethyl-2-methylpyrimidine + glycolaldehyde + 0.5 O2 + phosphate in the cytosol. 4-amino-5-hydroxymethyl-2-methylpyrimidine synthetase, encoded by g.3162.peg.344.
- 4-Amino-5-hydroxymethyl-2-methylpyrimidine + ATP -> 4-Amino-2-methyl-5-phosphomethylpyrimidine + ADP + H+ in the cytosol. hydroxymethylpyrimidine kinase (ATP) (EC 2.7.1.49), encoded by 749219.3.peg.1597.
- 4-Amino-2-methyl-5-phosphomethylpyrimidine + ATP -> 2-Methyl-4-amino-5-hydroxymethylpyrimidine diphosphate + ADP in the cytosol. phosphomethylpyrimidine kinase (EC 2.7.4.7), encoded by 749219.3.peg.1597.
- 2-Methyl-4-amino-5-hydroxymethylpyrimidine diphosphate + 4-Methyl-5-(2-phosphoethyl)-thiazole + H+ -> Diphosphate + Thiamin monophosphate in the cytosol. thiamine-phosphate diphosphorylase (EC 2.5.1.3), encoded by 749219.3.peg.981.
- ATP + Thiamin monophosphate -> ADP + Thiamine diphosphate in the cytosol. thiamine-phosphate kinase (EC 2.7.4.16), encoded by g.3162.peg.524.
- 5-amino-1-(5-phospho-D-ribosyl)imidazole + H2O + NAD+ -> 4-Amino-2-methyl-5-phosphomethylpyrimidine + 2 Formate + 3 H+ + NADH in the cytosol. 4-amino-2-methyl-5-phosphomethylpyrimidine synthetase, encoded by 749219.3.peg.15.
- ATP + L-cysteine + 1-deoxy-D-xylulose 5-phosphate + L-tyrosine -> 4-Hydroxy-benzyl alcohol + 4-Methyl-5-(2-phosphoethyl)-thiazole + L-alanine + AMP + CO2 + H2O + H+ + Diphosphate in the cytosol. thiazole phosphate synthesis, encoded by 749219.3.peg.1396.
- ATP + Thiamin -> ADP + H+ + Thiamin monophosphate in the cytosol. thiamine kinase (EC 2.7.1.89), no gene assigned.

Genes: g.3162.peg.344, 749219.3.peg.15, 749219.3.peg.1597, 749219.3.peg.1396, g.3162.peg.524, 749219.3.peg.981